D-Glutamine and D-glutamate metabolism in Lacticaseibacillus paracasei subsp. paracasei Lpp230
Subsystem of Lactobacillus paracasei subsp. paracasei Lpp230 (Tjmoutinho/Lactobacillus), a genome-scale metabolic model of Lacticaseibacillus paracasei subsp. paracasei Lpp230. It holds 3 reactions and 3 genes.
The model file names no subsystems; reactions are grouped by the subsystem or pathway that their identifiers have in BiGG, VMH, KEGG or MetaCyc, so a group may be only a fragment of its pathway.

1. glutamate racemase (rxn00193_c), EC 5.1.1.3
   L-Glutamate <=> D-Glutamate  (cytosol)
   Genes: 1256219_._3_._peg_._1564 or 1256219_._3_._peg_._2666

2. UDP-N-acetylmuramoyl-L-alanine:D-glutamate ligase(ADP-forming) (rxn02008_c), EC 6.3.2.9
   ATP + D-Glutamate + UDP-N-acetylmuramoyl-L-alanine => ADP + Phosphate + H+ + UDP-N-acetylmuramoyl-L-alanyl-D-glutamate  (cytosol)
   Genes: 1256219_._3_._peg_._659

3. UDP-N-acetylmuramate:L-alanine ligase (ADP-forming) (rxn02286_c), EC 6.3.2.8
   ATP + L-Alanine + UDP-MurNAc => ADP + Phosphate + H+ + UDP-N-acetylmuramoyl-L-alanine  (cytosol)